KBase model GCF_000218875.1: Valine, leucine and isoleucine degradation
Organism: Zymomonas mobilis subsp. pomaceae ATCC 29192
3 reactions and 1 gene.
The model file names no subsystems; reactions are grouped by the subsystem or pathway that their identifiers have in BiGG, VMH, KEGG or MetaCyc, so a group may be only a fragment of its pathway.

reaction | equation | compartment | EC | gene rule | PMID
L-Isoleucine:2-oxoglutarate aminotransferase | 2-Oxoglutarate + L-Isoleucine <-> L-Glutamate + 3MOP | cytosol | 2.6.1.42 | ZYMOP_RS01825 | -
L-Valine:2-oxoglutarate aminotransferase | 2-Oxoglutarate + L-Valine <-> L-Glutamate + 3-Methyl-2-oxobutanoate | cytosol | 2.6.1.42, 2.6.1.6 | ZYMOP_RS01825 | -
L-Leucine:2-oxoglutarate aminotransferase | 2-Oxoglutarate + L-Leucine <-> L-Glutamate + 4MOP | cytosol | 2.6.1.42, 2.6.1.6, 2.6.1.67 | ZYMOP_RS01825 | -